Cardiolipin Biosynthesis CL(14:0/22:5(7Z,10Z,13Z,16Z,19Z)/18:4(6Z,9Z,12Z,15Z)/18:2(9Z,12Z)) (PW304895)

Organism: Mus musculus
Category: Metabolic
Propagated by homology from PW222918

Summary:
Cardiolipin (CL) is an important component of the inner mitochondrial membrane where it constitutes about 20% of the total lipid composition. It is essential for the optimal function of numerous enzymes that are involved in mitochondrial energy metabolism (Wikipedia). Cardiolipin biosynthesis occurs mainly in the mitochondria, but there also exists an alternative synthesis route for CDP-diacylglycerol that takes place in the endoplasmic reticulum. This second route may supplement this pathway. All membrane-localized enzymes are coloured dark green in the image. First, dihydroxyacetone phosphate (or glycerone phosphate) from glycolysis is used by the cytosolic enzyme glycerol-3-phosphate dehydrogenase [NAD(+)] to synthesize sn-glycerol 3-phosphate. Second, the mitochondrial outer membrane enzyme glycerol-3-phosphate acyltransferase esterifies an acyl-group to the sn-1 position of sn-glycerol 3-phosphate to form 1-acyl-sn-glycerol 3-phosphate (lysophosphatidic acid or LPA). Third, the enzyme 1-acyl-sn-glycerol-3-phosphate acyltransferase converts LPA into phosphatidic acid (PA or 1,2-diacyl-sn-glycerol 3-phosphate) by esterifying an acyl-group to the sn-2 position of the glycerol backbone. PA is then transferred to the inner mitochondrial membrane to continue cardiolipin synthesis. Fourth, magnesium-dependent phosphatidate cytidylyltransferase catalyzes the conversion of PA into CDP-diacylglycerol. Fifth, CDP-diacylglycerol--glycerol-3-phosphate 3-phosphatidyltransferase synthesizes phosphatidylglycerophosphate (PGP). Sixth, phosphatidylglycerophosphatase and protein-tyrosine phosphatase dephosphorylates PGP to form phosphatidylglycerol (PG). Last, cardiolipin synthase catalyzes the synthesis of cardiolipin by transferring a phosphatidyl group from a second CDP-diacylglycerol to PG. It requires a divalent metal cation cofactor.

Reactions among these elements:
1. Dihydroxyacetone phosphate + NADH => Glycerol 3-phosphate + NAD; enzyme: Glycerol-3-phosphate dehydrogenase [NAD(+)], cytoplasmic (Gpd1)
2. CDP-DG(14:0/18:1(9Z)) + Glycerol 3-phosphate => PGP(14:0/18:1(9Z)) + Cytidine monophosphate; enzyme: CDP-diacylglycerol--glycerol-3-phosphate 3-phosphatidyltransferase, mitochondrial
3. Tetradecanoyl-CoA  + Glycerol 3-phosphate => Coenzyme A + LysoPA(14:0/0:0); enzyme: Glycerol-3-phosphate acyltransferase (Gpam), glycerol-3-phosphate acyltransferase
4. LysoPA(14:0/0:0) + Oleoyl-CoA => Coenzyme A + PA(14:0/18:1(9Z)); enzyme: 1-Acyl-sn-glycerol-3-phosphate acyltransferase epsilon

Proteins:
Glycerol-3-phosphate dehydrogenase [NAD(+)], cytoplasmic (Gpd1, P13707); Glycerol-3-phosphate dehydrogenase [NAD(+)], cytoplasmic (Gpd1, Q5DTS5); 1-Acyl-sn-glycerol-3-phosphate acyltransferase epsilon (Agpat5, Q9D1E8); 1-acyl-sn-glycerol-3-phosphate acyltransferase epsilon (Agpat5, Q8CGN6); Phosphatidate cytidylyltransferase 2 (Cds2, Q99L43); Phosphatidate cytidylyltransferase 2 (Cds2, Q6NSU1); CDP-diacylglycerol--glycerol-3-phosphate 3-phosphatidyltransferase, mitochondrial (Pgs1, Q8BHF7); CDP-diacylglycerol--glycerol-3-phosphate 3-phosphatidyltransferase, mitochondrial (Pgs1, Q8R4R7); Phosphatidylglycerophosphatase and protein-tyrosine phosphatase 1 (Ptpmt1, Q66GT5); Phosphatidylglycerophosphatase and protein-tyrosine phosphatase 1 (Ptpmt1, Q9D622); Glycerol-3-phosphate acyltransferase; Cardiolipin synthase

Genes in the diagram:
Gpam, Crls1

Metabolites:
CDP-DG(14:0/18:1(9Z)); Coenzyme A; Cytidine monophosphate; Cytidine triphosphate; Dihydroxyacetone phosphate; Glycerol 3-phosphate; Hydrogen Ion; LysoPA(14:0/0:0); NAD; NADH; Oleoyl-CoA; PA(14:0/18:1(9Z)); PG(16:0/16:0); PGP(14:0/18:1(9Z)); Phosphate; Pyrophosphate; Tetradecanoyl-CoA ; Water